Pathway: Biosynthesis of secondary metabolites - Gloeothece citriformis (part 3 of 3)
KEGG pathway cyc01110
Organism: Gloeothece citriformis (Prokaryotes > Bacteria > Cyanobacteriota > Gloeothece)
Derived from the reference map by orthology, which does not show that the pathway is active here.

Further reactions
Ammonia <=> L-Glutamine. L-Glutamine + H2O <=> L-Glutamate + Ammonia (R00256, EC 3.5.1.2, 6.3.5.5). Catalysed by glutaminase: PCC7424_0451, PCC7424_1640; carbamoyl-phosphate synthase large subunit: PCC7424_5230; carbamoyl-phosphate synthase small subunit: PCC7424_3196; phosphoribosylformylglycinamidine synthase subunit PurQ / glutaminase: PCC7424_2250.
L-Proline <=> (S)-1-Pyrroline-5-carboxylate. L-Proline + NAD+ <=> (S)-1-Pyrroline-5-carboxylate + NADH + H+ (R01248, EC 1.5.1.2). Catalysed by pyrroline-5-carboxylate reductase: PCC7424_0548.
L-Proline <=> (S)-1-Pyrroline-5-carboxylate. L-Proline + NADP+ <=> (S)-1-Pyrroline-5-carboxylate + NADPH + H+ (R01251, EC 1.5.1.2). Catalysed by pyrroline-5-carboxylate reductase: PCC7424_0548.
L-Proline <=> (S)-1-Pyrroline-5-carboxylate. L-Proline + Quinone <=> (S)-1-Pyrroline-5-carboxylate + Hydroquinone (R01253, EC 1.5.5.2). Catalysed by RHH-type transcriptional regulator, proline utilization regulon repressor / proline dehydrogenase / delta 1-pyrroline-5-carboxylate dehydrogenase: PCC7424_1002.
Links 1-Acylglycerol and Glycerol. 1-Acylglycerol + H2O <=> Glycerol + Fatty acid (R01351, EC 3.1.1.23). Catalysed by acylglycerol lipase: PCC7424_3691.
Links D-Glyceraldehyde and D-Glycerate. D-Glyceraldehyde + NAD+ + H2O <=> D-Glycerate + NADH + H+ (R01752, EC 1.2.1.3). Catalysed by aldehyde dehydrogenase (NAD+): PCC7424_0165, PCC7424_3759.
Links Triacylglycerol and 1,2-Diacyl-sn-glycerol. Triacylglycerol + H2O <=> 1,2-Diacyl-sn-glycerol + Fatty acid (R02250, EC 3.1.1.3). Catalysed by triacylglycerol lipase: PCC7424_0752, PCC7424_2727.
Phosphatidate <=> CDP-diacylglycerol. CTP + Phosphatidate <=> Diphosphate + CDP-diacylglycerol (R01799, EC 2.7.7.41). Catalysed by phosphatidate cytidylyltransferase: PCC7424_3431.
Phosphatidate <=> 1-Acyl-sn-glycerol 3-phosphate. Phosphatidate + CoA <=> 1-Acyl-sn-glycerol 3-phosphate + Acyl-CoA (R02241, EC 2.3.1.51). Catalysed by 1-acyl-sn-glycerol-3-phosphate acyltransferase: PCC7424_0458.
1,2-Diacyl-sn-glycerol <=> Phosphatidate. ATP + 1,2-Diacyl-sn-glycerol <=> ADP + Phosphatidate (R02240, EC 2.7.1.107). Catalysed by diacylglycerol kinase (ATP): PCC7424_2712.
Links Triacylglycerol and 1,2-Diacyl-sn-glycerol. Triacylglycerol + CoA <=> 1,2-Diacyl-sn-glycerol + Acyl-CoA (R02251, EC 2.3.1.20). Catalysed by diacylglycerol/phytol O-acyltransferase: PCC7424_3418.
Links 1,2-Diacyl-sn-glycerol and Sulfoquinovosyldiacylglycerol. UDP-6-sulfoquinovose + 1,2-Diacyl-sn-glycerol <=> Sulfoquinovosyldiacylglycerol + UDP (R06867). Catalysed by sulfoquinovosyltransferase: PCC7424_4916.
ADP <=> ATP. ATP + NDP <=> ADP + Nucleoside triphosphate (R00331, EC 2.7.4.6). Catalysed by nucleoside-diphosphate kinase: PCC7424_2870.
L-Glutamate 5-semialdehyde <=> L-Glutamyl 5-phosphate. L-Glutamate 5-semialdehyde + Orthophosphate + NADP+ <=> L-Glutamyl 5-phosphate + NADPH + H+ (R03313, EC 1.2.1.41). Catalysed by glutamate-5-semialdehyde dehydrogenase: PCC7424_2590, PCC7424_3264.
N-Acetyl-L-glutamate 5-semialdehyde <=> N-Acetyl-L-glutamate 5-phosphate. N-Acetyl-L-glutamate 5-semialdehyde + Orthophosphate + NADP+ <=> N-Acetyl-L-glutamate 5-phosphate + NADPH + H+ (R03443, EC 1.2.1.38). Catalysed by N-acetyl-gamma-glutamyl-phosphate reductase: PCC7424_2047.
S-Adenosylmethioninamine + Putrescine <=> Spermidine. S-Adenosylmethioninamine + Putrescine <=> 5'-Methylthioadenosine + Spermidine (R01920, EC 2.5.1.16). Catalysed by spermidine synthase: PCC7424_4961.
L-Ornithine <=> L-Proline. L-Ornithine <=> L-Proline + Ammonia (R00671, EC 4.3.1.12). Catalysed by arginine dihydrolase / ornithine cyclodeaminase: PCC7424_3232.
sn-Glycerol 3-phosphate <=> Glycerone phosphate. sn-Glycerol 3-phosphate + NAD+ <=> Glycerone phosphate + NADH + H+ (R00842, EC 1.1.1.94). Catalysed by glycerol-3-phosphate dehydrogenase (NAD(P)+): PCC7424_1190.
sn-Glycerol 3-phosphate <=> Glycerone phosphate. sn-Glycerol 3-phosphate + NADP+ <=> Glycerone phosphate + NADPH + H+ (R00844, EC 1.1.1.94). Catalysed by glycerol-3-phosphate dehydrogenase (NAD(P)+): PCC7424_1190.
sn-Glycerol 3-phosphate <=> 1-Acyl-sn-glycerol 3-phosphate. Acyl phosphate + sn-Glycerol 3-phosphate <=> 1-Acyl-sn-glycerol 3-phosphate + Orthophosphate (R12241, EC 2.3.1.275). Catalysed by acyl phosphate:glycerol-3-phosphate acyltransferase: PCC7424_5082.
D-Ribulose 5-phosphate <=> D-Xylulose 5-phosphate (R01529, EC 5.1.3.1). Catalysed by ribulose-phosphate 3-epimerase: PCC7424_5270.
2-Polyprenyl-6-methoxyphenol <=> 2-Polyprenyl-6-methoxy-1,4-benzoquinone. 2-Polyprenyl-6-methoxyphenol + Oxygen <=> 2-Polyprenyl-6-methoxy-1,4-benzoquinone + H2O (R08773, EC 1.14.13.-). Catalysed by 2-octaprenyl-6-methoxyphenol hydroxylase: PCC7424_0818.
D-Fructose 6-phosphate <=> D-Fructose 1,6-bisphosphate. ATP + D-Fructose 6-phosphate <=> ADP + D-Fructose 1,6-bisphosphate (R00756, EC 2.7.1.11). Catalysed by ATP-dependent phosphofructokinase / diphosphate-dependent phosphofructokinase: PCC7424_1263, PCC7424_2934.
D-Fructose 1,6-bisphosphate <=> Glycerone phosphate + D-Glyceraldehyde 3-phosphate (R01068, EC 4.1.2.13). Catalysed by fructose-bisphosphate aldolase, class II: PCC7424_0166; fructose-bisphosphate aldolase, class I: PCC7424_4002.
D-Glyceraldehyde 3-phosphate <=> Glycerone phosphate (R01015, EC 5.3.1.1). Catalysed by triosephosphate isomerase (TIM): PCC7424_4008.
D-Glyceraldehyde 3-phosphate <=> 3-Phospho-D-glyceroyl phosphate. D-Glyceraldehyde 3-phosphate + Orthophosphate + NAD+ <=> 3-Phospho-D-glyceroyl phosphate + NADH + H+ (R01061, EC 1.2.1.12, 1.2.1.59). Catalysed by glyceraldehyde 3-phosphate dehydrogenase (phosphorylating): PCC7424_3783; glyceraldehyde-3-phosphate dehydrogenase (NAD(P)+) (phosphorylating): PCC7424_2221.
D-Glyceraldehyde 3-phosphate <=> 3-Phospho-D-glyceroyl phosphate. D-Glyceraldehyde 3-phosphate + Orthophosphate + NADP+ <=> 3-Phospho-D-glyceroyl phosphate + NADPH + H+ (R01063, EC 1.2.1.59). Catalysed by glyceraldehyde-3-phosphate dehydrogenase (NAD(P)+) (phosphorylating): PCC7424_2221.
D-Glyceraldehyde 3-phosphate + D-Fructose 6-phosphate <=> D-Erythrose 4-phosphate + D-Xylulose 5-phosphate. D-Fructose 6-phosphate + D-Glyceraldehyde 3-phosphate <=> D-Erythrose 4-phosphate + D-Xylulose 5-phosphate (R01067, EC 2.2.1.1). Catalysed by transketolase: PCC7424_4065.
D-Glyceraldehyde 3-phosphate + Sedoheptulose 7-phosphate <=> D-Xylulose 5-phosphate + D-Ribose 5-phosphate. Sedoheptulose 7-phosphate + D-Glyceraldehyde 3-phosphate <=> D-Ribose 5-phosphate + D-Xylulose 5-phosphate (R01641, EC 2.2.1.1). Catalysed by transketolase: PCC7424_4065.
D-Ribose 5-phosphate <=> 5-Phospho-alpha-D-ribose 1-diphosphate. ATP + D-Ribose 5-phosphate <=> AMP + 5-Phospho-alpha-D-ribose 1-diphosphate (R01049, EC 2.7.6.1). Catalysed by ribose-phosphate pyrophosphokinase: PCC7424_4690.
D-Ribose 5-phosphate <=> D-Ribulose 5-phosphate (R01056, EC 5.3.1.6). Catalysed by ribose 5-phosphate isomerase A: PCC7424_1014.
D-Glyceraldehyde 3-phosphate + Sedoheptulose 7-phosphate <=> D-Erythrose 4-phosphate + D-Fructose 6-phosphate. Sedoheptulose 7-phosphate + D-Glyceraldehyde 3-phosphate <=> D-Erythrose 4-phosphate + D-Fructose 6-phosphate (R08575, EC 2.2.1.2). Catalysed by transaldolase: PCC7424_1424, PCC7424_1497, PCC7424_4445.
D-Fructose 6-phosphate <=> D-Fructose 1,6-bisphosphate. D-Fructose 1,6-bisphosphate + H2O <=> D-Fructose 6-phosphate + Orthophosphate (R00762, EC 3.1.3.11). Catalysed by fructose-1,6-bisphosphatase I: PCC7424_1496; fructose-1,6-bisphosphatase II / sedoheptulose-1,7-bisphosphatase: PCC7424_5180.
D-Fructose 6-phosphate <=> D-Fructose 1,6-bisphosphate. Diphosphate + D-Fructose 6-phosphate <=> Orthophosphate + D-Fructose 1,6-bisphosphate (R00764, EC 2.7.1.90). Catalysed by ATP-dependent phosphofructokinase / diphosphate-dependent phosphofructokinase: PCC7424_1263, PCC7424_2934.
2-Oxoadipate <=> Glutaryl-CoA. 2-Oxoadipate + CoA + NAD+ <=> Glutaryl-CoA + CO2 + NADH + H+ (R01933, EC 1.2.1.-). Catalysed by dihydrolipoyl dehydrogenase: PCC7424_0247.
Indole <=> L-Tryptophan. L-Serine + Indole <=> L-Tryptophan + H2O (R00674, EC 4.2.1.20). Catalysed by tryptophan synthase alpha chain: PCC7424_2273, PCC7424_4745; tryptophan synthase beta chain: PCC7424_2272, PCC7424_3797.
S-Adenosyl-L-methionine <=> S-Adenosylmethioninamine. S-Adenosyl-L-methionine + H+ <=> S-Adenosylmethioninamine + CO2 (R00178, EC 4.1.1.50). Catalysed by S-adenosylmethionine decarboxylase: PCC7424_3322.
L-Arginine <=> Agmatine. L-Arginine <=> Agmatine + CO2 (R00566, EC 4.1.1.19). Catalysed by arginine decarboxylase: PCC7424_4038.
Agmatine <=> Putrescine. Agmatine + H2O <=> Putrescine + Urea (R01157, EC 3.5.3.11). Catalysed by agmatinase: PCC7424_5245.
N1-(3-Aminopropyl)agmatine <=> Spermidine. N1-(3-Aminopropyl)agmatine + H2O <=> Spermidine + Urea (R10347, EC 3.5.3.24). Catalysed by N1-aminopropylagmatine ureohydrolase: PCC7424_2696.
Prephenate <=> 3-(4-Hydroxyphenyl)pyruvate. Prephenate + NAD+ <=> 3-(4-Hydroxyphenyl)pyruvate + CO2 + NADH + H+ (R01728, EC 1.3.1.12). Catalysed by prephenate dehydrogenase: PCC7424_2269.
Isocitrate <=> 2-Oxoglutarate. Isocitrate + NAD+ <=> 2-Oxoglutarate + CO2 + NADH + H+ (R00709, EC 1.1.1.41). Catalysed by isocitrate dehydrogenase (NAD+): PCC7424_3677.
Isocitrate <=> Oxalosuccinate. Isocitrate + NADP+ <=> Oxalosuccinate + NADPH + H+ (R01899, EC 1.1.1.42). Catalysed by isocitrate dehydrogenase: PCC7424_0313.
Oxalosuccinate <=> 2-Oxoglutarate. Oxalosuccinate <=> 2-Oxoglutarate + CO2 (R00268, EC 1.1.1.42). Catalysed by isocitrate dehydrogenase: PCC7424_0313.
(S)-Malate <=> Fumarate. (S)-Malate <=> Fumarate + H2O (R01082, EC 4.2.1.2). Catalysed by fumarate hydratase, class II: PCC7424_2970.
D-Glucose 1-phosphate <=> alpha-D-Glucose 6-phosphate (R00959, EC 5.4.2.2). Catalysed by phosphoglucomutase: PCC7424_4132.
alpha-D-Glucose 6-phosphate <=> beta-D-Glucose 6-phosphate (R02739, EC 5.1.3.15, 5.3.1.9). Catalysed by glucose-6-phosphate 1-epimerase: PCC7424_2139; glucose-6-phosphate isomerase: PCC7424_3777.
beta-D-Glucose 6-phosphate <=> D-Glucono-1,5-lactone 6-phosphate. beta-D-Glucose 6-phosphate + NADP+ <=> D-Glucono-1,5-lactone 6-phosphate + NADPH + H+ (R02736, EC 1.1.1.363, 1.1.1.49). Catalysed by glucose-6-phosphate 1-dehydrogenase: PCC7424_1498.
D-Glucono-1,5-lactone 6-phosphate <=> 6-Phospho-D-gluconate. D-Glucono-1,5-lactone 6-phosphate + H2O <=> 6-Phospho-D-gluconate (R02035, EC 3.1.1.31). Catalysed by 6-phosphogluconolactonase: PCC7424_5038.
6-Phospho-D-gluconate <=> D-Ribulose 5-phosphate. 6-Phospho-D-gluconate + NADP+ <=> D-Ribulose 5-phosphate + CO2 + NADPH + H+ (R01528, EC 1.1.1.44). Catalysed by 6-phosphogluconate dehydrogenase: PCC7424_3297.
6-Phospho-D-gluconate <=> D-Ribulose 5-phosphate. 6-Phospho-D-gluconate + NAD+ <=> D-Ribulose 5-phosphate + CO2 + NADH + H+ (R10221, EC 1.1.1.343). Catalysed by 6-phosphogluconate dehydrogenase: PCC7424_3297.
beta-D-Glucose 6-phosphate <=> D-Glucono-1,5-lactone 6-phosphate. beta-D-Glucose 6-phosphate + NAD+ <=> D-Glucono-1,5-lactone 6-phosphate + NADH + H+ (R10907, EC 1.1.1.363). Catalysed by glucose-6-phosphate 1-dehydrogenase: PCC7424_1498.
alpha-D-Glucose 6-phosphate <=> beta-D-Fructose 6-phosphate (R02740, EC 5.3.1.9). Catalysed by glucose-6-phosphate isomerase: PCC7424_3777.
alpha-D-Glucose 6-phosphate <=> D-Fructose 6-phosphate (R13199, EC 5.3.1.9). Catalysed by glucose-6-phosphate isomerase: PCC7424_3777.
D-Glucose 1-phosphate <=> D-Glucose 6-phosphate (R08639, EC 5.4.2.2). Catalysed by phosphoglucomutase: PCC7424_4132.
D-Glucose 6-phosphate <=> D-Glucose. ATP + D-Glucose <=> ADP + D-Glucose 6-phosphate (R00299, EC 2.7.1.2). Catalysed by glucokinase: PCC7424_2333; glucokinase: PCC7424_5352.
D-Gluconic acid <=> 6-Phospho-D-gluconate. ATP + D-Gluconic acid <=> ADP + 6-Phospho-D-gluconate (R01737, EC 2.7.1.12). Catalysed by gluconokinase: PCC7424_4889.
D-Glucose 6-phosphate <=> D-Fructose 6-phosphate (R00771, EC 5.3.1.9). Catalysed by glucose-6-phosphate isomerase: PCC7424_3777.
1D-myo-Inositol 3-phosphate <=> myo-Inositol. 1D-myo-Inositol 3-phosphate + H2O <=> myo-Inositol + Orthophosphate (R01187, EC 3.1.3.25). Catalysed by myo-inositol-1(or 4)-monophosphatase: PCC7424_0511, PCC7424_1552.
Starch <=> D-Glucose 1-phosphate. Starch + Orthophosphate <=> Amylose + D-Glucose 1-phosphate (R02111, EC 2.4.1.1). Catalysed by glycogen phosphorylase: PCC7424_0192, PCC7424_5031; 4-alpha-glucanotransferase: PCC7424_2921, PCC7424_4956.
Starch <=> Maltose + Dextrin. Starch <=> Dextrin + Maltose (R02112, EC 3.2.1.1, 3.2.1.133). Catalysed by alpha-amylase: PCC7424_4716; cyclomaltodextrinase / maltogenic alpha-amylase / neopullulanase: PCC7424_3146, PCC7424_4343; maltose alpha-D-glucosyltransferase / alpha-amylase: PCC7424_2917, PCC7424_3928.
Maltodextrin <=> Maltose. Maltodextrin + H2O <=> Maltose (R11262, EC 3.2.1.1, 3.2.1.133). Catalysed by alpha-amylase: PCC7424_4716; cyclomaltodextrinase / maltogenic alpha-amylase / neopullulanase: PCC7424_3146, PCC7424_4343; maltose alpha-D-glucosyltransferase / alpha-amylase: PCC7424_2917, PCC7424_3928.
L-Homoserine <=> O-Succinyl-L-homoserine. Succinyl-CoA + L-Homoserine <=> CoA + O-Succinyl-L-homoserine (R01777, EC 2.3.1.46). Catalysed by homoserine O-acetyltransferase/O-succinyltransferase: PCC7424_4711.
Succinate <=> Succinyl-CoA. ATP + Succinate + CoA <=> ADP + Orthophosphate + Succinyl-CoA (R00405, EC 6.2.1.5). Catalysed by succinyl-CoA synthetase alpha subunit: PCC7424_0299; succinyl-CoA synthetase beta subunit: PCC7424_0300.
Succinate <=> Fumarate. Quinone + Succinate <=> Hydroquinone + Fumarate (R02164, EC 1.3.5.1). Catalysed by succinate dehydrogenase flavoprotein subunit: PCC7424_1687; succinate dehydrogenase iron-sulfur subunit: PCC7424_5330; succinate dehydrogenase cytochrome b subunit: PCC7424_4068.
gamma-Carotene <=> Chlorobactene. gamma-Carotene + 2 Acceptor <=> Chlorobactene + 2 Reduced acceptor (R07541, EC 1.3.99.39). Catalysed by carotenoid phi-ring synthase / carotenoid chi-ring synthase: PCC7424_4868.
(2'S)-Deoxymyxol 2'-alpha-L-fucoside <=> (3R,2'S)-Myxol 2'-alpha-L-fucoside (R07556, EC 1.14.13.-). Catalysed by beta-carotene hydroxylase: PCC7424_2363.
Geranyl diphosphate <=> all-trans-Nonaprenyl diphosphate. Geranyl diphosphate + 7 Isopentenyl diphosphate <=> all-trans-Nonaprenyl diphosphate + 7 Diphosphate (R09250, EC 2.5.1.84). Catalysed by all-trans-nonaprenyl-diphosphate synthase: PCC7424_1227.
beta-Carotene <=> Echinenone (R12179). Catalysed by beta-carotene ketolase (CrtO type): PCC7424_0735, PCC7424_3650.
Links Echinenone and 3'-Hydroxyechinenone. Echinenone + 2 Reduced ferredoxin + H+ + Oxygen <=> 3'-Hydroxyechinenone + 2 Oxidized ferredoxin + H2O (R07561, EC 1.14.13.-). Catalysed by beta-carotene hydroxylase: PCC7424_2363.
Echinenone <=> Canthaxanthin (R12180). Catalysed by beta-carotene ketolase (CrtO type): PCC7424_0735, PCC7424_3650.
Penicillin <=> Penicilloic acid. Penicillin + H2O <=> Penicilloic acid (R06363, EC 3.5.2.6). Catalysed by beta-lactamase class A: PCC7424_0491.
Fe-coproporphyrin III <=> Coproporphyrin III. Fe-coproporphyrin III + 2 H+ <=> Coproporphyrin III + Fe2+ (R11329, EC 4.99.1.9). Catalysed by protoporphyrin/coproporphyrin ferrochelatase: PCC7424_0668, PCC7424_2167.
Aminofructose 6-phosphate <=> Iminoerythrose 4-phosphate. Aminofructose 6-phosphate + D-Ribose 5-phosphate <=> Iminoerythrose 4-phosphate + Sedoheptulose 7-phosphate (R06590, EC 2.2.1.1). Catalysed by transketolase: PCC7424_4065.
AMP <=> ADP. ATP + AMP <=> 2 ADP (R00127, EC 2.7.4.3). Catalysed by adenylate kinase: PCC7424_3722.
IMP <=> 1-(5'-Phosphoribosyl)-5-formamido-4-imidazolecarboxamide. IMP + H2O <=> 1-(5'-Phosphoribosyl)-5-formamido-4-imidazolecarboxamide (R01127, EC 3.5.4.10). Catalysed by phosphoribosylaminoimidazolecarboxamide formyltransferase / IMP cyclohydrolase: PCC7424_3609.
IMP <=> Xanthosine 5'-phosphate. IMP + NAD+ + H2O <=> Xanthosine 5'-phosphate + NADH + H+ (R01130, EC 1.1.1.205). Catalysed by IMP dehydrogenase: PCC7424_1873.
Xanthosine 5'-phosphate <=> Xanthosine. Xanthosine 5'-phosphate + H2O <=> Xanthosine + Orthophosphate (R02719, EC 3.1.3.5). Catalysed by 5'/3'-nucleotidase: PCC7424_1917, PCC7424_3028.
L-Asparagine <=> L-Aspartate. L-Asparagine + H2O <=> L-Aspartate + Ammonia (R00485, EC 3.5.1.1). Catalysed by L-asparaginase: PCC7424_1785; L-asparaginase / beta-aspartyl-peptidase: PCC7424_3544, PCC7424_5681.
Sulfate <=> Adenylyl sulfate. ATP + Sulfate <=> Diphosphate + Adenylyl sulfate (R00529, EC 2.7.7.4). Catalysed by sulfate adenylyltransferase: PCC7424_0758.
L-Asparagine <=> L-Aspartate. ATP + L-Aspartate + L-Glutamine + H2O <=> AMP + Diphosphate + L-Asparagine + L-Glutamate (R00578, EC 6.3.5.4). Catalysed by asparagine synthase (glutamine-hydrolysing): PCC7424_2140, PCC7424_5791.
(S)-Lactate <=> Pyruvate. (S)-Lactate + NAD+ <=> Pyruvate + NADH + H+ (R00703, EC 1.1.1.27). Catalysed by L-lactate dehydrogenase: PCC7424_3778.
Ethanol <=> Acetaldehyde. Ethanol + NADP+ <=> Acetaldehyde + NADPH + H+ (R00746, EC 1.1.1.2). Catalysed by alcohol/geraniol dehydrogenase (NADP+): PCC7424_5216.
Ethanol <=> Acetaldehyde. Ethanol + NAD+ <=> Acetaldehyde + NADH + H+ (R00754, EC 1.1.1.1). Catalysed by S-(hydroxymethyl)glutathione dehydrogenase / alcohol dehydrogenase: PCC7424_3972; acetaldehyde dehydrogenase / alcohol dehydrogenase: PCC7424_3674; alcohol dehydrogenase, propanol-preferring: PCC7424_5710.
5-Phosphoribosylamine <=> 5-Phospho-alpha-D-ribose 1-diphosphate. 5-Phosphoribosylamine + Diphosphate + L-Glutamate <=> L-Glutamine + 5-Phospho-alpha-D-ribose 1-diphosphate + H2O (R01072, EC 2.4.2.14). Catalysed by amidophosphoribosyltransferase: PCC7424_4318.
L-Leucine <=> 4-Methyl-2-oxopentanoate. L-Leucine + 2-Oxoglutarate <=> 4-Methyl-2-oxopentanoate + L-Glutamate (R01090, EC 2.6.1.42). Catalysed by branched-chain amino acid aminotransferase: PCC7424_4800.
beta-D-Glucose <=> beta-D-Glucose 6-phosphate. ATP + beta-D-Glucose <=> ADP + beta-D-Glucose 6-phosphate (R01600, EC 2.7.1.2). Catalysed by glucokinase: PCC7424_2333; glucokinase: PCC7424_5352.
alpha-D-Glucose <=> alpha-D-Glucose 6-phosphate. ATP + alpha-D-Glucose <=> ADP + alpha-D-Glucose 6-phosphate (R01786, EC 2.7.1.2). Catalysed by glucokinase: PCC7424_2333; glucokinase: PCC7424_5352.
N-Acetylornithine <=> N-Acetyl-L-glutamate 5-semialdehyde. N-Acetylornithine + 2-Oxoglutarate <=> N-Acetyl-L-glutamate 5-semialdehyde + L-Glutamate (R02283, EC 2.6.1.11). Catalysed by acetylornithine/N-succinyldiaminopimelate aminotransferase: PCC7424_5154.
Bilirubin <=> Biliverdin. Bilirubin + NAD+ <=> Biliverdin + NADH + H+ (R02391, EC 1.3.1.24). Catalysed by biliverdin reductase: PCC7424_1770.
Bilirubin <=> Biliverdin. Bilirubin + NADP+ <=> Biliverdin + NADPH + H+ (R02393, EC 1.3.1.24). Catalysed by biliverdin reductase: PCC7424_1770.
Prunasin <=> Mandelonitrile. Prunasin + H2O <=> Mandelonitrile + D-Glucose (R02558, EC 3.2.1.21). Catalysed by beta-glucosidase: PCC7424_1868.
Prunasin <=> Amygdalin. Prunasin + D-Glucose <=> Amygdalin + H2O (R02985, EC 3.2.1.21). Catalysed by beta-glucosidase: PCC7424_1868.
5-Phosphoribosylamine <=> 5'-Phosphoribosylglycinamide. ATP + 5-Phosphoribosylamine + Glycine <=> ADP + Orthophosphate + 5'-Phosphoribosylglycinamide (R04144, EC 6.3.4.13). Catalysed by phosphoribosylamine---glycine ligase: PCC7424_1983.
5'-Phosphoribosylglycinamide <=> 5'-Phosphoribosyl-N-formylglycinamide. 10-Formyltetrahydrofolate + 5'-Phosphoribosylglycinamide <=> Tetrahydrofolate + 5'-Phosphoribosyl-N-formylglycinamide (R04325, EC 2.1.2.2). Catalysed by phosphoribosylglycinamide formyltransferase 1: PCC7424_0478.
5'-Phosphoribosyl-N-formylglycinamide <=> 2-(Formamido)-N1-(5'-phosphoribosyl)acetamidine. ATP + 5'-Phosphoribosyl-N-formylglycinamide + L-Glutamine + H2O <=> ADP + Orthophosphate + 2-(Formamido)-N1-(5'-phosphoribosyl)acetamidine + L-Glutamate (R04463, EC 6.3.5.3). Catalysed by phosphoribosylformylglycinamidine synthase subunit PurS: PCC7424_2249; phosphoribosylformylglycinamidine synthase subunit PurQ / glutaminase: PCC7424_2250; phosphoribosylformylglycinamidine synthase subunit PurL: PCC7424_4321.
2-(Formamido)-N1-(5'-phosphoribosyl)acetamidine <=> Aminoimidazole ribotide. ATP + 2-(Formamido)-N1-(5'-phosphoribosyl)acetamidine <=> ADP + Orthophosphate + Aminoimidazole ribotide (R04208, EC 6.3.3.1). Catalysed by phosphoribosylformylglycinamidine cyclo-ligase: PCC7424_5338.
Aminoimidazole ribotide <=> 5-Carboxyamino-1-(5-phospho-D-ribosyl)imidazole. ATP + Aminoimidazole ribotide + HCO3- <=> ADP + Orthophosphate + 5-Carboxyamino-1-(5-phospho-D-ribosyl)imidazole (R07404, EC 6.3.4.18). Catalysed by 5-(carboxyamino)imidazole ribonucleotide synthase: PCC7424_1116.
5-Carboxyamino-1-(5-phospho-D-ribosyl)imidazole <=> 1-(5-Phospho-D-ribosyl)-5-amino-4-imidazolecarboxylate (R07405, EC 5.4.99.18). Catalysed by 5-(carboxyamino)imidazole ribonucleotide mutase: PCC7424_2900.
1-(5-Phospho-D-ribosyl)-5-amino-4-imidazolecarboxylate <=> 1-(5'-Phosphoribosyl)-5-amino-4-(N-succinocarboxamide)-imidazole. ATP + 1-(5-Phospho-D-ribosyl)-5-amino-4-imidazolecarboxylate + L-Aspartate <=> ADP + Orthophosphate + 1-(5'-Phosphoribosyl)-5-amino-4-(N-succinocarboxamide)-imidazole (R04591, EC 6.3.2.6). Catalysed by phosphoribosylaminoimidazole-succinocarboxamide synthase: PCC7424_2609.
1-(5'-Phosphoribosyl)-5-amino-4-(N-succinocarboxamide)-imidazole <=> 1-(5'-Phosphoribosyl)-5-amino-4-imidazolecarboxamide. 1-(5'-Phosphoribosyl)-5-amino-4-(N-succinocarboxamide)-imidazole <=> Fumarate + 1-(5'-Phosphoribosyl)-5-amino-4-imidazolecarboxamide (R04559, EC 4.3.2.2). Catalysed by adenylosuccinate lyase: PCC7424_3743.
1-(5'-Phosphoribosyl)-5-amino-4-imidazolecarboxamide <=> 1-(5'-Phosphoribosyl)-5-formamido-4-imidazolecarboxamide. 10-Formyltetrahydrofolate + 1-(5'-Phosphoribosyl)-5-amino-4-imidazolecarboxamide <=> Tetrahydrofolate + 1-(5'-Phosphoribosyl)-5-formamido-4-imidazolecarboxamide (R04560, EC 2.1.2.3). Catalysed by phosphoribosylaminoimidazolecarboxamide formyltransferase / IMP cyclohydrolase: PCC7424_3609.
Chlorophyllide <=> Protochlorophyllide. Chlorophyllide + NADP+ <=> Protochlorophyllide + NADPH + H+ (R03845, EC 1.3.1.33). Catalysed by protochlorophyllide reductase: PCC7424_4969.
Chlorophyllide <=> Protochlorophyllide. Chlorophyllide + Oxidized ferredoxin + 2 ADP + 2 Orthophosphate <=> Protochlorophyllide + Reduced ferredoxin + 2 ATP + 2 H2O (R06282, EC 1.3.7.7). Catalysed by light-independent protochlorophyllide reductase subunit L: PCC7424_2375; light-independent protochlorophyllide reductase subunit N: PCC7424_2373; light-independent protochlorophyllide reductase subunit B: PCC7424_0359.
Chlorophyllide <=> Chlorophyll a. Chlorophyllide + Phytyl diphosphate <=> Chlorophyll a + Diphosphate (R06284, EC 2.5.1.62). Catalysed by chlorophyll/bacteriochlorophyll a synthase: PCC7424_1236.
Chlorophyllide b <=> Chlorophyll b. Chlorophyllide b + Phytyl diphosphate <=> Chlorophyll b + Diphosphate (R09067, EC 2.5.1.62). Catalysed by chlorophyll/bacteriochlorophyll a synthase: PCC7424_1236.
Bacteriochlorophyllide a <=> Geranylgeranyl bacteriochlorophyllide a. Geranylgeranyl diphosphate + Bacteriochlorophyllide a <=> Geranylgeranyl bacteriochlorophyllide a + Diphosphate (R11514, EC 2.5.1.133). Catalysed by chlorophyll/bacteriochlorophyll a synthase: PCC7424_1236.
Divinyl chlorophyllide a <=> Divinylprotochlorophyllide. Divinyl chlorophyllide a + NADP+ <=> Divinylprotochlorophyllide + NADPH + H+ (R06286, EC 1.3.1.33). Catalysed by protochlorophyllide reductase: PCC7424_4969.
Diplopterol <=> Squalene. Squalene + H2O <=> Diplopterol (R07323, EC 4.2.1.129). Catalysed by squalene-hopene/tetraprenyl-beta-curcumene cyclase: PCC7424_3320.
Bacteriochlorophyll a <=> Geranylgeranyl bacteriochlorophyllide a. Bacteriochlorophyll a + 3 NADP+ <=> Geranylgeranyl bacteriochlorophyllide a + 3 NADPH + 3 H+ (R11226, EC 1.3.1.111). Catalysed by geranylgeranyl diphosphate/geranylgeranyl-bacteriochlorophyllide a reductase: PCC7424_4276.
UDP-glucose <=> D-Glucose 1-phosphate. UTP + D-Glucose 1-phosphate <=> Diphosphate + UDP-glucose (R00289, EC 2.7.7.9). Catalysed by UTP---glucose-1-phosphate uridylyltransferase: PCC7424_1511.
UDP-glucose <=> Amylose. UDP-glucose + Amylose <=> UDP + Amylose (R00292, EC 2.4.1.11). Catalysed by glycogen synthase: PCC7424_4246.
D-Fructose <=> D-Fructose 6-phosphate. ATP + D-Fructose <=> ADP + D-Fructose 6-phosphate (R00760, EC 2.7.1.4). Catalysed by fructokinase: PCC7424_0266.
Sucrose 6'-phosphate <=> Sucrose. Sucrose 6'-phosphate + H2O <=> Sucrose + Orthophosphate (R00805, EC 3.1.3.24). Catalysed by sucrose-6-phosphatase: PCC7424_4476.
Sucrose <=> D-Fructose. Sucrose + H2O <=> D-Fructose + D-Glucose (R00801, EC 3.2.1.20, 3.2.1.26). Catalysed by alpha-glucosidase: PCC7424_0521, PCC7424_1902; beta-fructofuranosidase: PCC7424_2774.
Sucrose <=> UDP-glucose. UDP-glucose + D-Fructose <=> UDP + Sucrose (R00806, EC 2.4.1.13). Catalysed by sucrose synthase: PCC7424_3776.
Links UDP-glucose and UDP-6-sulfoquinovose. UDP-glucose + Sulfite <=> UDP-6-sulfoquinovose + H2O (R05775, EC 3.13.1.1). Catalysed by UDP-sulfoquinovose synthase: PCC7424_4915.
Prephytoene diphosphate <=> all-trans-Phytoene + Diphosphate (R07270, EC 2.5.1.32). Catalysed by 15-cis-phytoene synthase: PCC7424_1158.
Enzyme N6-(dihydrolipoyl)lysine + NAD+ <=> Enzyme N6-(lipoyl)lysine + NADH + H+ (R07618, EC 1.8.1.4). Catalysed by dihydrolipoyl dehydrogenase: PCC7424_0247.

Other genes on the map
PCC7424_1042: fatty acid/phospholipid synthesis protein PlsX [K03621; EC 2.3.1.274]

Modules complete in this genome
Lysine biosynthesis, DAP aminotransferase pathway, aspartate => lysine (M00527)
Tocopherol/tocotorienol biosynthesis, homogentisate + phytyl/geranylgeranyl-PP => tocopherol/tocotorienol (M00112)
Valine/isoleucine biosynthesis, pyruvate => valine / 2-oxobutanoate => isoleucine (M00019)
Cysteine biosynthesis, serine => cysteine (M00021)
Tryptophan biosynthesis, chorismate => tryptophan (M00023)
C10-C20 isoprenoid biosynthesis, bacteria (M00364)
Glyoxylate cycle (M00012)
Threonine biosynthesis, aspartate => homoserine => threonine (M00018)
Heme biosynthesis, plants and bacteria, glutamate => heme (M00121)
C5 isoprenoid biosynthesis, non-mevalonate pathway (M00096)
Lycopene biosynthesis, geranylgeranyl-PP => lycopene (M00097)
Trehalose biosynthesis, D-glucose-1P => trehalose (M00565)
Leucine biosynthesis, 2-oxoisovalerate => 2-oxoisocaproate (M00432)
dTDP-L-Rha biosynthesis, Glc-1P => dTDP-L-Rha (M00793)
Ornithine-ammonia cycle (M00978)
Zeaxanthin biosynthesis, lycopene => beta-carotene => zeaxanthin (M01045)
